One subsystem of AAA023D18 (joshamilton/Hamilton_acI_2017), a genome-scale metabolic model of an organism or community that the file does not name: 12 reactions and 10 genes.
The model file names no subsystems; reactions are grouped by the subsystem or pathway that their identifiers have in BiGG, VMH, KEGG or MetaCyc, so a group may be only a fragment of its pathway.

1. Cytidine aminohydrolase, EC 3.5.4.5
   Cytidine => Uridine  (cytosol)
   Genes: AAA023D18_CDS_1165

2. (S)-Dihydroorotate:oxygen oxidoreductase, EC 1.3.3.1, 1.3.98.1
   S-Dihydroorotate => Orotate  (cytosol)
   Genes: unknown gene and AAA023D18_CDS_1434

3. Orotidine-5'-phosphate:pyrophosphate phosphoribosyltransferase, EC 2.4.2.10
   PRPP + Orotate => Orotidylic acid  (cytosol)
   Genes: AAA023D18_CDS_791

4. Orotidine-5'-phosphate carboxy-lyase, EC 4.1.1.23
   Orotidylic acid => UMP  (cytosol)
   Genes: AAA023D18_CDS_1433

5. Deoxycytidine aminohydrolase, EC 3.5.4.14, 3.5.4.5
   Deoxycytidine => Deoxyuridine  (cytosol)
   Genes: AAA023D18_CDS_1165

6. deoxyuridine:orthophosphate 2-deoxy-D-ribosyltransferase, EC 2.4.2.1, 2.4.2.23, 2.4.2.3
   Deoxyuridine <=> Uracil + deoxyribose-1-phosphate  (cytosol)
   Genes: AAA023D18_CDS_1158

7. UMP:pyrophosphate phosphoribosyltransferase, EC 2.4.2.9
   Uracil + PRPP => UMP  (cytosol)
   Genes: AAA023D18_CDS_862 and unknown gene

8. Uracil hydro-lyase (adding D-ribose 5-phosphate), EC 3.2.-.-, 4.2.1.70
   Uracil + ribose-5-phosphate => Pseudouridine 5'-phosphate  (cytosol)
   Genes: unknown gene and AAA023D18_CDS_1202

9. Thymidine:orthophosphate deoxyribosyltransferase, EC 2.4.2.2, 2.4.2.4
   Thymidine <=> Thymine + deoxyribose-1-phosphate  (cytosol)
   Genes: AAA023D18_CDS_1164

10. dCTP aminohydrolase, EC 3.5.4.13
   dCTP => dUTP  (cytosol)
   Genes: AAA023D18_CDS_834

11. TRDR, EC 1.6.4.5, 1.8.1.9
   trdox <=> trdrd  (cytosol)
   Genes: AAA023D18_CDS_817

12. CTP aminohydrolase, EC 3.5.4.13
   CTP => UTP  (cytosol)
   Genes: AAA023D18_CDS_834

Subsystem: Pyrimidine metabolism